A KEGG organism pathway
Organism: Klebsiella michiganensis M1 (Prokaryotes > Bacteria > Enterobacteria > Klebsiella)
Derived from the reference map by orthology, which does not show that the pathway is active here.

## Reaction sequence 1
1. Acetyl-CoA + Oxaloacetate <=> Citrate. Citrate + CoA <=> Acetyl-CoA + H2O + Oxaloacetate (R00351, EC 2.3.3.1). Catalysed by citrate synthase: gltA (HR38_23340), gltA (HR38_13340).
2. Citrate <=> cis-Aconitate. Citrate <=> cis-Aconitate + H2O (R01325, EC 4.2.1.3). Catalysed by aconitate hydratase: HR38_16705, HR38_09310; aconitate hydratase 2 / 2-methylisocitrate dehydratase: HR38_09805.
3. cis-Aconitate <=> Isocitrate. Isocitrate <=> cis-Aconitate + H2O (R01900, EC 4.2.1.3). Catalysed by aconitate hydratase: HR38_16705, HR38_09310; aconitate hydratase 2 / 2-methylisocitrate dehydratase: HR38_09805.
4. Isocitrate => Glyoxylate. Isocitrate <=> Succinate + Glyoxylate (R00479, EC 4.1.3.1). Catalysed by isocitrate/methylisocitrate lyase: HR38_06720.
5. Acetyl-CoA + Glyoxylate <=> (S)-Malate. (S)-Malate + CoA <=> Acetyl-CoA + H2O + Glyoxylate (R00472, EC 2.3.3.9). Catalysed by malate synthase: HR38_06715.
6. (S)-Malate <=> Oxaloacetate. (S)-Malate + NAD+ <=> Oxaloacetate + NADH + H+ (R00342, EC 1.1.1.37). Catalysed by malate dehydrogenase: HR38_02545.

## Further reactions
* Acetyl-CoA => Acetoacetyl-CoA. 2 Acetyl-CoA <=> CoA + Acetoacetyl-CoA (R00238, EC 2.3.1.9). Catalysed by acetyl-CoA C-acetyltransferase: HR38_00255, HR38_00485.
* (R)-Methylmalonyl-CoA <=> Succinyl-CoA (R00833, EC 5.4.99.2). Catalysed by methylmalonyl-CoA mutase: HR38_00910.
* 2-Phosphoglycolate => Glycolate. 2-Phosphoglycolate + H2O <=> Glycolate + Orthophosphate (R01334, EC 3.1.3.18). Catalysed by phosphoglycolate phosphatase: HR38_03155.
* Hydrogen peroxide => Oxygen. 2 Hydrogen peroxide <=> Oxygen + 2 H2O (R00009, EC 1.11.1.6). Catalysed by catalase: HR38_24345, katE (HR38_16515).
* Glycine => L-Serine. 5,10-Methylenetetrahydrofolate + Glycine + H2O <=> Tetrahydrofolate + L-Serine (R00945, EC 2.1.2.1). Catalysed by glycine hydroxymethyltransferase: HR38_25585.
* Hydroxypyruvate => D-Glycerate. D-Glycerate + NAD+ <=> Hydroxypyruvate + NADH + H+ (R01388, EC 1.1.1.81). Catalysed by glyoxylate/hydroxypyruvate/2-ketogluconate reductase: HR38_04040; glyoxylate/hydroxypyruvate reductase: HR38_26345, ghrA (HR38_15635).
* Hydroxypyruvate => D-Glycerate. D-Glycerate + NADP+ <=> Hydroxypyruvate + NADPH + H+ (R01392, EC 1.1.1.79, 1.1.1.81). Catalysed by glyoxylate/hydroxypyruvate/2-ketogluconate reductase: HR38_04040; glyoxylate/hydroxypyruvate reductase: HR38_26345, ghrA.
* Glycine => Ammonia. Glycine + Tetrahydrofolate + NAD+ <=> 5,10-Methylenetetrahydrofolate + Ammonia + CO2 + NADH + H+ (R01221, EC 1.4.1.27). Catalysed by glycine cleavage system P protein (glycine dehydrogenase): HR38_00850; dihydrolipoyl dehydrogenase: HR38_09785, HR38_18775; glycine cleavage system T protein (aminomethyltransferase): gcvT (HR38_00860); glycine cleavage system H protein: HR38_00855.
* L-Glutamate => L-threo-3-Methylaspartate. L-threo-3-Methylaspartate <=> L-Glutamate (R00262, EC 5.4.99.1). Catalysed by methylaspartate mutase sigma subunit: HR38_13455; methylaspartate mutase epsilon subunit: HR38_13445.
* L-threo-3-Methylaspartate => Mesaconate. L-threo-3-Methylaspartate <=> Mesaconate + Ammonia (R03696, EC 4.3.1.2). Catalysed by methylaspartate ammonia-lyase: HR38_13440.
* Formate <=> CO2. Formate + NAD+ <=> H+ + CO2 + NADH (R00519, EC 1.17.1.9). Catalysed by formate dehydrogenase major subunit: HR38_05450, HR38_05455; formate dehydrogenase iron-sulfur subunit: HR38_05445; formate dehydrogenase subunit gamma: HR38_05440.
* Glycolaldehyde <=> Glycolate. Glycolaldehyde + NAD+ + H2O <=> Glycolate + NADH + H+ (R01333, EC 1.2.1.21). Catalysed by lactaldehyde dehydrogenase / glycolaldehyde dehydrogenase: HR38_17865.
* Glycolate <=> Glyoxylate. Glycolate + NADP+ <=> Glyoxylate + NADPH + H+ (R00465, EC 1.1.1.79). Catalysed by glyoxylate/hydroxypyruvate/2-ketogluconate reductase: HR38_04040; glyoxylate/hydroxypyruvate reductase: HR38_26345, ghrA.
* L-Glutamate => L-Glutamine. ATP + L-Glutamate + Ammonia <=> ADP + Orthophosphate + L-Glutamine (R00253, EC 6.3.1.2). Catalysed by glutamine synthetase: glnA (HR38_05400).
* D-Glycerate <=> 2-Hydroxy-3-oxopropanoate. D-Glycerate + NAD+ <=> 2-Hydroxy-3-oxopropanoate + NADH + H+ (R01745, EC 1.1.1.60). Catalysed by 2-hydroxy-3-oxopropionate reductase: garR (HR38_02025).
* D-Glycerate <=> 2-Hydroxy-3-oxopropanoate. D-Glycerate + NADP+ <=> 2-Hydroxy-3-oxopropanoate + NADPH + H+ (R01747, EC 1.1.1.60). Catalysed by 2-hydroxy-3-oxopropionate reductase: garR.
* D-Glycerate => 2-Phospho-D-glycerate. D-Glycerate + ATP <=> 2-Phospho-D-glycerate + ADP (R08572, EC 2.7.1.165). Catalysed by glycerate 2-kinase: HR38_02020, HR38_00505, HR38_27295.
* Acetate => Acetyl-CoA. ATP + Acetate + CoA <=> AMP + Diphosphate + Acetyl-CoA (R00235, EC 6.2.1.1). Catalysed by acetyl-CoA synthetase: HR38_07140.
* (R,R)-Tartaric acid <=> Oxaloacetate. (R,R)-Tartaric acid <=> Oxaloacetate + H2O (R00339, EC 4.2.1.32). Catalysed by L(+)-tartrate dehydratase alpha subunit: HR38_02520; L(+)-tartrate dehydratase beta subunit: HR38_02515.
* 4-Hydroxy-2-oxoglutarate <=> Pyruvate + Glyoxylate (R00470, EC 4.1.3.42). Catalysed by 2-dehydro-3-deoxyphosphogluconate aldolase / (4S)-4-hydroxy-2-oxoglutarate aldolase: HR38_22155.
* N-Formylderivatives => Formate. N-Formyl-L-glutamate + H2O <=> Formate + L-Glutamate (R00525, EC 3.5.1.68). Catalysed by N-formylglutamate deformylase: HR38_27755, HR38_10725.
* N-Formylderivatives => Formate. 10-Formyltetrahydrofolate + H2O <=> Formate + Tetrahydrofolate (R00944, EC 3.5.1.10). Catalysed by formyltetrahydrofolate deformylase: HR38_21360.
* Ethylene glycol <=> Glycolaldehyde. Ethylene glycol + NAD+ <=> Glycolaldehyde + NADH + H+ (R01781, EC 1.1.1.77). Catalysed by lactaldehyde reductase: HR38_26965.
* meso-Tartaric acid <=> 2-Hydroxy-3-oxosuccinate. meso-Tartaric acid + NAD+ <=> 2-Hydroxy-3-oxosuccinate + NADH + H+ (R02545, EC 1.1.1.93). Catalysed by tartrate dehydrogenase/decarboxylase / D-malate dehydrogenase: HR38_15425.
* (R,R)-Tartaric acid <=> 2-Hydroxy-3-oxosuccinate. (R,R)-Tartaric acid + NAD+ <=> 2-Hydroxy-3-oxosuccinate + NADH + H+ (R06180, EC 1.1.1.93). Catalysed by tartrate dehydrogenase/decarboxylase / D-malate dehydrogenase: HR38_15425.

## Compounds on the reference map, across all species
Oxygen; CO2; Ammonia; Pyruvate; Acetyl-CoA; L-Glutamate; 2-Oxoglutarate; Hydrogen peroxide; Acetate; Oxaloacetate; Glycine; Succinate; Glyoxylate; Formate; L-Glutamine; L-Serine; Succinyl-CoA; Propanoyl-CoA; Glycerone phosphate; Butanoyl-CoA; (S)-Malate; Citrate; Glycolate; Hydroxypyruvate; 3-Phospho-D-glycerate; Oxalate; D-Glycerate; Glycolaldehyde; Isocitrate; Oxalyl-CoA; Acetoacetyl-CoA; cis-Aconitate; meso-Tartaric acid; 2-Phospho-D-glycerate; (S)-Methylmalonyl-CoA; Formyl-CoA; Crotonoyl-CoA; Pentanoyl-CoA; (R,R)-Tartaric acid; Dihydroxyfumarate; 2-Phosphoglycolate; 4-Hydroxy-2-oxoglutarate; 2-Hydroxy-3-oxopropanoate; D-Ribulose 1,5-bisphosphate; (R)-Methylmalonyl-CoA; Ethylene glycol; Mesaconate; 3-Ethylmalate; 3-Oxalomalate; 3-Propylmalate; Formyl phosphate; 2-Hydroxy-3-oxoadipate; 2-Hydroxy-3-oxosuccinate; trans-2,3-Epoxysuccinate; (R)-3-Hydroxybutanoyl-CoA; L-threo-3-Methylaspartate; L-Malyl-CoA; L-erythro-3-Methylmalyl-CoA; 2-Methylfumaryl-CoA; N-Formylderivatives; (2S)-Ethylmalonyl-CoA; (2S)-Methylsuccinyl-CoA; (2R)-Ethylmalonyl-CoA; D-Ribulose 1-phosphate

The pathway described above: Glyoxylate and dicarboxylate metabolism - Klebsiella michiganensis M1
KEGG pathway kom00630
Class: Metabolism > Carbohydrate metabolism

## Modules complete in this genome
* Glyoxylate cycle (M00012)
* Glycine cleavage system (M00621)

## Related pathways
* Glycolysis / Gluconeogenesis; Citrate cycle (TCA cycle); Pentose phosphate pathway; Ascorbate and aldarate metabolism; Fatty acid degradation; Purine metabolism; Alanine, aspartate and glutamate metabolism; Glycine, serine and threonine metabolism; Pyruvate metabolism; Carbon fixation by Calvin cycle; Vitamin B6 metabolism; Nitrogen metabolism
